Pathway: Peroxisome - Pseudomonas sp. ML2-2023-3
KEGG pathway psml04146
Organism: Pseudomonas sp. ML2-2023-3 (Prokaryotes > Bacteria > other Gammaproteobacteria > Pseudomonas)
Genes are placed on KEGG's reference pathway by orthology. The organism may not use every step.
Only part of this genome's gene assignments is listed here.
Class: Cellular Processes > Transport and catabolism

[Genes]
- fadD1 (V6P94_21630): long-chain-fatty-acid---CoA ligase [K01897; EC 6.2.1.3]
- fadD2 (V6P94_21635): long-chain-fatty-acid---CoA ligase [K01897; EC 6.2.1.3]
- nudC (V6P94_20350): NAD+ diphosphatase [K03426; EC 3.6.1.22]
- V6P94_05780: catalase [K03781; EC 1.11.1.6]
